Butanoate metabolism in Streptococcus suis (strain 98HAH33)
Subsystem of Path2Models BMID000000141377, a genome-scale metabolic model of Streptococcus suis (strain 98HAH33). It holds 15 reactions and 20 genes.
The model assigns no subsystems; reactions are grouped by the KEGG pathway of their KEGG reaction, so a group may be only a fragment of its pathway. Arrows are two-way because the pipeline did not curate directions.

1. Succinate:ubiquinone oxidoreductase, EC 1.3.5.1
   succinate(2-) + Ubiquinone ⇌ Ubiquinol + fumarate(2-)  (intracellular)
   Genes: SSU98_2154
   KEGG R02164

2. (3R)-3-Hydroxybutanoyl-CoA hydro-lyase, EC 1.1.1.36, 4.2.1.55
   H2O + crotonoyl-CoA(4-) ⇌ (R)-3-hydroxybutanoyl-CoA(4-)  (intracellular)
   Genes: MetaCyc_GI2E_1869_MONOMER
   KEGG R03027

3. (S)-3-Hydroxybutanoyl-CoA hydro-lyase, EC 4.2.1.-, 4.2.1.116, 4.2.1.17, 4.2.1.55
   H2O + crotonoyl-CoA(4-) ⇌ (S)-3-hydroxybutanoyl-CoA(4-)  (intracellular)
   KEGG R03026

4. Acetyl-CoA:acetyl-CoA C-acetyltransferase, EC 2.3.1.16, 2.3.1.9
   CoA + acetoacetyl-CoA(4-) ⇌ 2 acetyl-CoA(4-)  (intracellular)
   Genes: SSU98_1651
   KEGG R00238

5. acetyl-CoA:acetoacetyl-CoA C-acetyltransferase (thioester-hydrolysing, carboxymethyl-forming), EC 2.3.3.10, 4.1.3.5
   H(+) + CoA + (3S)-3-hydroxy-3-methylglutaryl-CoA(5-) ⇌ acetoacetyl-CoA(4-) + H2O + acetyl-CoA(4-)  (intracellular)
   Genes: SSU98_1652
   KEGG R01978

6. Acetyl-CoA:formate C-acetyltransferase, EC 1.97.1.4, 2.3.1.54
   CoA + pyruvate ⇌ acetyl-CoA(4-) + formate  (intracellular)
   Genes: SSU98_0201 or SSU98_0713 or SSU98_1837 or SSU98_1838 or SSU98_1839 or SSU98_1840 or MetaCyc_GI2E_233_MONOMER or MetaCyc_GI2E_763_MONOMER
   KEGG R00212

7. pyruvate:ferredoxin 2-oxidoreductase (CoA-acetylating), EC 1.2.7.-, 1.2.7.1
   H(+) + CO(2) + reduced ferredoxin + acetyl-CoA(4-) ⇌ CoA + oxidized ferredoxin + pyruvate  (intracellular)
   Genes: SSU98_0201 or SSU98_0713 or SSU98_1837 or SSU98_1838 or SSU98_1839 or SSU98_1840
   KEGG R01196

8. pyruvate:pyruvate acetaldehydetransferase (decarboxylating), EC 2.2.1.6, 4.1.3.18
   H(+) + 2 pyruvate ⇌ CO(2) + 2-acetyllactate  (intracellular)
   Genes: SSU98_1890 or SSU98_1891 or MetaCyc_GI2E_1946_MONOMER or MetaCyc_GI2E_1947_MONOMER
   KEGG R00006, R00226

9. 2-Acetolactate carboxy-lyase, EC 4.1.1.5
   H(+) + 2-acetyllactate ⇌ CO(2) + (R)-acetoin  (intracellular)
   Genes: SSU98_1504 or MetaCyc_GI2E_1559_MONOMER
   KEGG R02947, R02948

10. (S)-3-hydroxy-3-methylglutaryl-CoA acetoacetate-lyase (acetyl-CoA-forming), EC 4.1.3.4
   acetoacetate + acetyl-CoA(4-) ⇌ (3S)-3-hydroxy-3-methylglutaryl-CoA(5-)  (intracellular)
   KEGG R01360

11. Butanoyl-CoA:acetate CoA-transferase, EC 2.8.3.8
   acetyl-CoA(4-) + butyrate ⇌ butanoyl-CoA + acetate  (intracellular)
   KEGG R01179

12. butanal:NAD+ oxidoreductase (CoA-acylating), EC 1.2.1.10, 1.2.1.57
   H(+) + NADH(2-) + butanoyl-CoA ⇌ butanal + CoA + NAD(+)  (intracellular)
   Genes: SSU98_0275
   KEGG R01172

13. R03544, EC 1.1.1.-
   H(+) + NADH(2-) + butanal ⇌ butan-1-ol + NAD(+)  (intracellular)
   KEGG R03544

14. R03545, EC 1.1.1.-
   H(+) + butanal + NADPH ⇌ butan-1-ol + NADP(+)  (intracellular)
   KEGG R03545

15. butanal:NADP+ oxidoreductase (CoA-acylating), EC 1.2.1.10, 1.2.1.57
   H(+) + butanoyl-CoA + NADPH ⇌ butanal + CoA + NADP(+)  (intracellular)
   Genes: MetaCyc_GI2E_307_MONOMER
   KEGG R01173

Genes: SSU98_1651, SSU98_1652, SSU98_1890, SSU98_1891, MetaCyc_GI2E_1946_MONOMER, MetaCyc_GI2E_1947_MONOMER, SSU98_0201, SSU98_0713, SSU98_1837, SSU98_1838, SSU98_1839, SSU98_1840, MetaCyc_GI2E_233_MONOMER, MetaCyc_GI2E_763_MONOMER, SSU98_0275, SSU98_1504, MetaCyc_GI2E_1559_MONOMER, SSU98_2154, MetaCyc_GI2E_1869_MONOMER, MetaCyc_GI2E_307_MONOMER